One subsystem of Achromobacter xylosoxidans GCA_001276035.1 (cristalzucsd/Achromobacter_xylosoxidans), a genome-scale metabolic model of Achromobacter xylosoxidans: 3 reactions and 7 genes.
The model file names no subsystems; reactions are grouped by the subsystem or pathway that their identifiers have in BiGG, VMH, KEGG or MetaCyc, so a group may be only a fragment of its pathway.

- ATP + Bicarbonate + 3-Methylbut-2-enoyl-CoA -> H+ + ADP + Phosphate + 3-Methylglutaconyl-CoA in the cytoplasm. Methylcrotonoyl-CoA carboxylase (EC 6.4.1.4), encoded by G_KOQ36118__46__1 and G_KOQ36117__46__1.
- H2O + 3-Methylglutaconyl-CoA <-> Hydroxymethylglutaryl CoA in the cytoplasm. Methylglutaconyl-CoA hydratase (EC 4.2.1.18), encoded by G_KOQ37507__46__1 or G_KOQ53434__46__1.
- Nicotinamide adenine dinucleotide + 4-Methyl-2-oxopentanoate + Coenzyme A <-> Nicotinamide adenine dinucleotide - reduced + CO2 + Isovaleryl-CoA in the cytoplasm. 2-oxoisovalerate dehydrogenase (acylating; 4-methyl-2-oxopentaoate) (EC 1.2.1, 1.2.1.25), encoded by G_KOQ49273__46__1 and G_KOQ49271__46__1 and G_KOQ49274__46__1 and G_KOQ49273__46__1.

Genes: G_KOQ36118__46__1, G_KOQ36117__46__1, G_KOQ37507__46__1, G_KOQ53434__46__1, G_KOQ49273__46__1, G_KOQ49271__46__1, G_KOQ49274__46__1

Subsystem: Valine, leucine and isoleucine degradation